A KEGG organism pathway
Organism: Rhodopseudomonas palustris CGA009 (Prokaryotes > Bacteria > Alphaproteobacteria > Rhodopseudomonas) (part 6 of 9)
Projected from a reference pathway through KEGG orthologs, so not all of it need apply to this organism.

[Reaction sequence 90]
Step 4: N-Acetylmuramic acid alpha-1-phosphate <=> UDP-N-acetylmuramate. N-Acetylmuramic acid alpha-1-phosphate + UTP <=> UDP-N-acetylmuramate + Diphosphate (R11025, EC 2.7.7.99). Catalysed by N-acetyl-alpha-D-muramate 1-phosphate uridylyltransferase: TX73_000395.

[Reaction sequence 91 (genes listed for only part of it)]
Step 1: Putrescine <=> N-Acetylputrescine. Reaction R01156. No gene is listed for this step.
Step 2: N-Acetylputrescine <=> N4-Acetylaminobutanal. N-Acetylputrescine + H2O + Oxygen <=> N4-Acetylaminobutanal + Ammonia + Hydrogen peroxide (R04025, EC 1.4.3.4). Catalysed by monoamine oxidase: TX73_002125.
Step 3: N4-Acetylaminobutanal <=> 4-Acetamidobutanoate. N4-Acetylaminobutanal + NAD+ + H2O <=> 4-Acetamidobutanoate + NADH + H+ (R05050, EC 1.2.1.3). Catalysed by aldehyde dehydrogenase (NAD+): TX73_011105.
Step 4: 4-Acetamidobutanoate <=> 4-Aminobutanoate. Reaction R01987. No gene is listed for this step.

[Reaction sequence 92 (genes listed for only part of it)]
Step 1: alpha-D-Glucose <=> alpha-D-Glucose 6-phosphate. Reaction R01786 or R02189. No gene is listed for this step.
Step 2: alpha-D-Glucose 6-phosphate <=> D-Glucose 1-phosphate. D-Glucose 1-phosphate <=> alpha-D-Glucose 6-phosphate (R00959, EC 5.4.2.2). Catalysed by phosphoglucomutase: pgm (TX73_007630); phosphomannomutase / phosphoglucomutase: TX73_017170.
Step 3: D-Glucose 1-phosphate <=> UDP-glucose. UTP + D-Glucose 1-phosphate <=> Diphosphate + UDP-glucose (R00289, EC 2.7.7.9). Catalysed by UTP--glucose-1-phosphate uridylyltransferase: galU (TX73_004570).

[Reaction sequence 93]
Step 1: Starch <=> D-Glucose 1-phosphate. Starch + Orthophosphate <=> Amylose + D-Glucose 1-phosphate (R02111, EC 2.4.1.1). Catalysed by glycogen phosphorylase: TX73_024565; 4-alpha-glucanotransferase: malQ (TX73_018870).
Step 2: D-Glucose 1-phosphate <=> D-Glucose 6-phosphate (R08639, EC 5.4.2.2). Catalysed by phosphoglucomutase: pgm; phosphomannomutase / phosphoglucomutase: TX73_017170.

[Reaction sequence 94 (genes listed for only part of it)]
Step 1: Sedoheptulose 7-phosphate <=> D-glycero-alpha-D-manno-Heptose 7-phosphate (R09769, EC 5.3.1.28). Catalysed by D-sedoheptulose 7-phosphate isomerase: TX73_020355, TX73_020660.
Step 2: D-glycero-alpha-D-manno-Heptose 7-phosphate <=> D-glycero-alpha-D-manno-Heptose 1,7-bisphosphate. Reaction R09770. No gene is listed for this step.
Step 3: D-glycero-alpha-D-manno-Heptose 1,7-bisphosphate <=> D-glycero-alpha-D-manno-Heptose 1-phosphate. D-glycero-alpha-D-manno-Heptose 1,7-bisphosphate + H2O <=> D-glycero-alpha-D-manno-Heptose 1-phosphate + Orthophosphate (R09771, EC 3.1.3.83). Catalysed by D-glycero-D-manno-heptose 1,7-bisphosphate phosphatase: TX73_020665.
Step 4: D-glycero-alpha-D-manno-Heptose 1-phosphate <=> GDP-D-glycero-alpha-D-manno-heptose. Reaction R09772. No gene is listed for this step.

[Reaction sequence 95 (genes listed for only part of it)]
Step 1: D-Glucose 1-phosphate <=> CDP-glucose. CTP + D-Glucose 1-phosphate <=> Diphosphate + CDP-glucose (R00956, EC 2.7.7.33). Catalysed by glucose-1-phosphate cytidylyltransferase: rfbF (TX73_020975).
Step 2: CDP-glucose <=> CDP-4-dehydro-6-deoxy-D-glucose. CDP-glucose <=> CDP-4-dehydro-6-deoxy-D-glucose + H2O (R02426, EC 4.2.1.45). Catalysed by CDP-glucose 4,6-dehydratase: rfbG (TX73_020980).
Step 3: CDP-4-dehydro-6-deoxy-D-glucose <=> CDP-4-dehydro-3,6-dideoxy-D-glucose. Reaction R03391 or R03392. No gene is listed for this step.
Step 4: CDP-4-dehydro-3,6-dideoxy-D-glucose <=> CDP-abequose. Reaction R08711. No gene is listed for this step.

[Further reactions]
(25R)-3alpha,7alpha,12alpha-Trihydroxy-5beta-cholestan-26-oyl-CoA <=> (25S)-3alpha,7alpha,12alpha-Trihydroxy-5beta-cholestan-26-oyl-CoA (R08734, EC 5.1.99.4). Catalysed by alpha-methylacyl-CoA racemase: TX73_024270.
(25R)-3alpha,7alpha-Dihydroxy-5beta-cholestanoyl-CoA <=> (25S)-3alpha,7alpha-Dihydroxy-5beta-cholestanoyl-CoA (R08739, EC 5.1.99.4). Catalysed by alpha-methylacyl-CoA racemase: TX73_024270.
3-Oxopropanoate <=> 3-Hydroxypropanoate. 3-Hydroxypropanoate + NADP+ <=> 3-Oxopropanoate + NADPH + H+ (R09289, EC 1.1.1.-). Catalysed by 3-hydroxypropanoate dehydrogenase: TX73_022205.
3-Hydroxypropionyl-CoA <=> Propenoyl-CoA. 3-Hydroxypropionyl-CoA <=> Propenoyl-CoA + H2O (R03045, EC 4.2.1.17). Catalysed by enoyl-CoA hydratase: TX73_009315; 3-hydroxyacyl-CoA dehydrogenase / enoyl-CoA hydratase / 3-hydroxybutyryl-CoA epimerase: TX73_004220.
Propenoyl-CoA <=> Propanoyl-CoA. Propanoyl-CoA + NADP+ <=> Propenoyl-CoA + NADPH + H+ (R00919, EC 1.3.1.-). Catalysed by acrylyl-CoA reductase (NADPH): TX73_005430, TX73_024185.
3-Methylfumaryl-CoA <=> (3S)-Citramalyl-CoA. 3-Methylfumaryl-CoA + H2O <=> (3S)-Citramalyl-CoA (R09282, EC 4.2.1.153). Catalysed by 3-methylfumaryl-CoA hydratase: TX73_008270.
2-Hydroxymuconate <=> gamma-Oxalocrotonate (R03966, EC 5.3.2.6). Catalysed by 4-oxalocrotonate tautomerase: TX73_006040, TX73_016400, TX73_021515.
2-Hydroxy-5-methyl-cis,cis-muconate <=> 2-Oxo-5-methyl-cis-muconate (R05389, EC 5.3.2.6). Catalysed by 4-oxalocrotonate tautomerase: TX73_006040, TX73_016400, TX73_021515.
3-Oxo-OPC8-CoA <=> OPC6-CoA. OPC6-CoA + Acetyl-CoA <=> CoA + 3-Oxo-OPC8-CoA (R07891, EC 2.3.1.16). Catalysed by acetyl-CoA acyltransferase: TX73_008765, TX73_019245.
3-Oxo-OPC6-CoA <=> OPC4-CoA. OPC4-CoA + Acetyl-CoA <=> CoA + 3-Oxo-OPC6-CoA (R07895, EC 2.3.1.16). Catalysed by acetyl-CoA acyltransferase: TX73_008765, TX73_019245.
3-Oxo-OPC4-CoA <=> (+)-7-Isojasmonic acid CoA. (+)-7-Isojasmonic acid CoA + Acetyl-CoA <=> CoA + 3-Oxo-OPC4-CoA (R07899, EC 2.3.1.16). Catalysed by acetyl-CoA acyltransferase: TX73_008765, TX73_019245.
2-Oxoglutarate + Acetyl-CoA <=> (R)-2-Hydroxybutane-1,2,4-tricarboxylate. Acetyl-CoA + H2O + 2-Oxoglutarate <=> (R)-2-Hydroxybutane-1,2,4-tricarboxylate + CoA (R00271, EC 2.3.3.14). Catalysed by homocitrate synthase NifV: nifV (TX73_023930).
Acetoacetyl-CoA <=> (R)-3-Hydroxybutanoyl-CoA. (R)-3-Hydroxybutanoyl-CoA + NADP+ <=> Acetoacetyl-CoA + NADPH + H+ (R01977, EC 1.1.1.36). Catalysed by acetoacetyl-CoA reductase: TX73_002755.
(2S)-Ethylmalonyl-CoA <=> (2R)-Ethylmalonyl-CoA (R09979, EC 5.1.99.1). Catalysed by methylmalonyl-CoA/ethylmalonyl-CoA epimerase: mce.
2-Oxoglutarate <=> L-Glutamate. L-Glutamate + NADP+ + H2O <=> 2-Oxoglutarate + Ammonia + NADPH + H+ (R00248, EC 1.4.1.13). Catalysed by glutamate synthase (NADPH) large chain: gltB (TX73_004590); glutamate synthase (NADPH) small chain: TX73_004595, TX73_024530.
5'-Methylthioadenosine <=> S-Methyl-5-thio-D-ribose 1-phosphate. 5'-Methylthioadenosine + Orthophosphate <=> Adenine + S-Methyl-5-thio-D-ribose 1-phosphate (R01402, EC 2.4.2.28). Catalysed by 5'-methylthioadenosine phosphorylase: TX73_025055; purine-nucleoside/S-methyl-5'-thioadenosine phosphorylase / adenosine deaminase: pgeF.
S-Methyl-5-thio-D-ribose 1-phosphate <=> S-Methyl-5-thio-D-ribulose 1-phosphate (R04420, EC 5.3.1.23). Catalysed by methylthioribose-1-phosphate isomerase: mtnA (TX73_025050).
1,2-Dihydroxy-5-(methylthio)pent-1-en-3-one <=> 4-Methylthio-2-oxobutanoic acid. 1,2-Dihydroxy-5-(methylthio)pent-1-en-3-one + Oxygen <=> 4-Methylthio-2-oxobutanoic acid + Formate (R07364, EC 1.13.11.54). Catalysed by 1,2-dihydroxy-3-keto-5-methylthiopentene dioxygenase: TX73_012160.
trans-Anhydromevalonate 5-phosphate <=> Isopentenyl phosphate. trans-Anhydromevalonate 5-phosphate <=> Isopentenyl phosphate + CO2 (R12895, EC 4.1.1.126). Catalysed by flavin prenyltransferase: TX73_004795.
(5S,6S)-6-Amino-5-hydroxycyclohexa-1,3-diene-1-carboxylate <=> (1R,6S)-6-Amino-5-oxocyclohex-2-ene-1-carboxylate (R09707, EC 5.3.3.17). Catalysed by trans-2,3-dihydro-3-hydroxyanthranilate isomerase: TX73_016455.
5-Methylphenazine-1-carboxylate <=> Pyocyanine. 5-Methylphenazine-1-carboxylate + NADH + Oxygen <=> Pyocyanine + NAD+ + CO2 + H2O (R11346, EC 1.14.13.218). Catalysed by 5-methylphenazine-1-carboxylate 1-monooxygenase: TX73_018595.
5-Aminopentanoate <=> 5-Oxopentanoate. 5-Aminopentanoate + 2-Oxoglutarate <=> 5-Oxopentanoate + L-Glutamate (R02274, EC 2.6.1.48). Catalysed by 4-aminobutyrate aminotransferase / (S)-3-amino-2-methylpropionate transaminase / 5-aminovalerate transaminase: gabT.
5-Oxopentanoate <=> Glutarate. 5-Oxopentanoate + NAD+ + H2O <=> Glutarate + NADH + H+ (R02401, EC 1.2.1.20). Catalysed by succinate-semialdehyde dehydrogenase / glutarate-semialdehyde dehydrogenase: TX73_002390, TX73_012020.
Glutaryl-CoA <=> Crotonoyl-CoA. Glutaryl-CoA + Electron-transferring flavoprotein <=> Crotonoyl-CoA + Reduced electron-transferring flavoprotein + CO2 (R02488, EC 1.3.8.6). Catalysed by glutaryl-CoA dehydrogenase: TX73_005625.
D-Lysine <=> 6-Amino-2-oxohexanoate (R13034). Catalysed by D-lysine oxidase: TX73_019540.
Demethylmenaquinol <=> Menaquinol. Demethylmenaquinol + S-Adenosyl-L-methionine <=> Menaquinol + S-Adenosyl-L-homocysteine (R09736, EC 2.1.1.163). Catalysed by demethylmenaquinone methyltransferase / 2-methoxy-6-polyprenyl-1,4-benzoquinol methylase: ubiE.
2-Polyprenyl-6-methoxyphenol <=> 2-Methoxy-6-all-trans-polyprenyl-1,4-benzoquinol. 2-Polyprenyl-6-methoxyphenol + Oxygen <=> 2-Methoxy-6-all-trans-polyprenyl-1,4-benzoquinol + H2O (R12658, EC 1.14.13.-). Catalysed by 2-octaprenyl-6-methoxyphenol hydroxylase: TX73_001410, TX73_013845.
trans-Cinnamate <=> cis-3-(3-Carboxyethenyl)-3,5-cyclohexadiene-1,2-diol. trans-Cinnamate + Oxygen + NADH + H+ <=> cis-3-(3-Carboxyethenyl)-3,5-cyclohexadiene-1,2-diol + NAD+ (R06783, EC 1.14.12.19). Catalysed by 3-phenylpropionate/trans-cinnamate dioxygenase ferredoxin reductase component: TX73_019580.
trans-3-Hydroxycinnamate <=> trans-2,3-Dihydroxycinnamate. trans-3-Hydroxycinnamate + Oxygen + NADH + H+ <=> trans-2,3-Dihydroxycinnamate + H2O + NAD+ (R06787, EC 1.14.13.127). Catalysed by 3-(3-hydroxy-phenyl)propionate hydroxylase: TX73_024300.
Coproporphyrin III <=> Fe-coproporphyrin III. Fe-coproporphyrin III + 2 H+ <=> Coproporphyrin III + Fe2+ (R11329, EC 4.99.1.9). Catalysed by protoporphyrin/coproporphyrin ferrochelatase: hemH.
Oxaloacetate <=> L-Aspartate. L-Aspartate + 2-Oxoglutarate <=> Oxaloacetate + L-Glutamate (R00355, EC 2.6.1.1). Catalysed by aspartate aminotransferase: TX73_022440.
Glycine <=> 5-Aminolevulinate. Succinyl-CoA + Glycine <=> 5-Aminolevulinate + CoA + CO2 (R00830, EC 2.3.1.37). Catalysed by 5-aminolevulinate synthase: hemA (TX73_004400), hemA (TX73_007985).
Sirohydrochlorin <=> Siroheme. Siroheme + 2 H+ <=> Fe2+ + Sirohydrochlorin (R02864, EC 4.99.1.4). Catalysed by uroporphyrin-III C-methyltransferase / precorrin-2 dehydrogenase / sirohydrochlorin ferrochelatase: cysG.
N-Acetyl-L-citrulline <=> L-Citrulline. N-Acetyl-L-citrulline + H2O <=> Acetate + L-Citrulline (R09107, EC 3.5.1.16). Catalysed by acetylornithine deacetylase: TX73_012025, TX73_015700.
Anthraniloyl-CoA <=> 2-Methylquinolin-4-ol. Anthraniloyl-CoA + 2 Malonyl-CoA <=> 2-Methylquinolin-4-ol + 3 CO2 + 3 CoA (R12049, EC 2.3.1.-). Catalysed by acyl carrier protein: TX73_015895.
Indoleglycerol phosphate <=> Indole. Indoleglycerol phosphate <=> Indole + D-Glyceraldehyde 3-phosphate (R02340, EC 4.2.1.20). Catalysed by tryptophan synthase alpha chain: trpA; tryptophan synthase beta chain: trpB, TX73_008200; tryptophan synthase beta chain: TX73_008185.
Acetate <=> Acetyl-CoA. ATP + Acetate + CoA <=> AMP + Diphosphate + Acetyl-CoA (R00235, EC 6.2.1.1). Catalysed by acetyl-CoA synthetase: acs (TX73_001095), TX73_011905, TX73_017830.
L-Gulonate <=> L-Gulono-1,4-lactone. L-Gulono-1,4-lactone + H2O <=> L-Gulonate (R02933, EC 3.1.1.17). Catalysed by gluconolactonase: TX73_018780.
CO2 <=> Formate. Formate + NADP+ <=> CO2 + NADPH + H+ (R00134, EC 1.17.1.10). Catalysed by formate dehydrogenase (NADP+) beta subunit: TX73_000695.
5,10-Methylenetetrahydrofolate <=> 5-Methyltetrahydrofolate. 5-Methyltetrahydrofolate + NAD+ <=> 5,10-Methylenetetrahydrofolate + NADH + H+ (R07168, EC 1.5.1.54). Catalysed by methylenetetrahydrofolate reductase (NADH): metF (TX73_019175).
Thiamin monophosphate <=> Thiamine. Thiamin monophosphate + H2O <=> Thiamine + Orthophosphate (R02135, EC 3.1.3.1). Catalysed by alkaline phosphatase: TX73_002035.
L-Tryptophan <=> Tryptamine. L-Tryptophan <=> Tryptamine + CO2 (R00685, EC 4.1.1.105, 4.1.1.28). Catalysed by aromatic-L-amino-acid/L-tryptophan decarboxylase: TX73_023110.
2-trans,6-trans-Farnesal <=> Farnesoic acid. 2-trans,6-trans-Farnesal + NAD+ + H2O <=> Farnesoic acid + NADH + H+ (R08146, EC 1.2.1.3). Catalysed by aldehyde dehydrogenase (NAD+): TX73_011105.
3-Ureidopropionate <=> beta-Alanine. 3-Ureidopropionate + H2O <=> beta-Alanine + CO2 + Ammonia (R00905, EC 3.5.1.6). Catalysed by beta-ureidopropionase / N-carbamoyl-L-amino-acid hydrolase: TX73_008975.
(R)-3-Ureidoisobutyrate <=> (R)-3-Amino-2-methylpropanoate. (R)-3-Ureidoisobutyrate + H2O <=> (R)-3-Amino-2-methylpropanoate + CO2 + Ammonia (R04666, EC 3.5.1.6). Catalysed by beta-ureidopropionase / N-carbamoyl-L-amino-acid hydrolase: TX73_008975.
L-Threonine <=> 2-Oxobutanoate. L-Threonine <=> 2-Oxobutanoate + Ammonia (R00996, EC 4.3.1.19). Catalysed by threonine dehydratase: TX73_020550.
L-Cystathionine <=> L-Cysteine. L-Cystathionine + H2O <=> L-Cysteine + Ammonia + 2-Oxobutanoate (R01001, EC 4.4.1.1). Catalysed by cystathionine gamma-lyase: TX73_012185.
7,8-Dihydroneopterin 3'-triphosphate <=> 6-Pyruvoyltetrahydropterin. 7,8-Dihydroneopterin 3'-triphosphate <=> 6-Pyruvoyltetrahydropterin + Triphosphate (R04286, EC 4.2.3.12). Catalysed by 6-pyruvoyltetrahydropterin/6-carboxytetrahydropterin synthase: queD.
L-Tyrosine <=> Tyramine. L-Tyrosine <=> Tyramine + CO2 (R00736, EC 4.1.1.28). Catalysed by aromatic-L-amino-acid/L-tryptophan decarboxylase: TX73_023110.
Ammonia <=> L-Glutamine. ATP + L-Glutamate + Ammonia <=> ADP + Orthophosphate + L-Glutamine (R00253, EC 6.3.1.2). Catalysed by glutamine synthetase: TX73_005065, TX73_007190, glnA (TX73_015390), TX73_021820.
(2R)-3-Sulfolactate <=> 3-Sulfopyruvate. (2R)-3-Sulfolactate + NAD+ <=> 3-Sulfopyruvate + NADH + H+ (R07136, EC 1.1.1.37). Catalysed by malate dehydrogenase: mdh.
Propanoyl-CoA <=> Propenoyl-CoA. Electron-transferring flavoprotein + Propanoyl-CoA <=> Reduced electron-transferring flavoprotein + Propenoyl-CoA (R04432, EC 1.3.8.1). Catalysed by butyryl-CoA dehydrogenase: TX73_011920.
3-Oxopropanoate <=> Acetyl-CoA. 3-Oxopropanoate + CoA + NAD+ <=> Acetyl-CoA + CO2 + NADH + H+ (R00705, EC 1.2.1.18, 1.2.1.27). Catalysed by malonate-semialdehyde dehydrogenase (acetylating) / methylmalonate-semialdehyde dehydrogenase: TX73_017860.
3-Oxopropanoate <=> Acetyl-CoA. 3-Oxopropanoate + CoA + NADP+ <=> Acetyl-CoA + CO2 + NADPH + H+ (R00706, EC 1.2.1.18). Catalysed by malonate-semialdehyde dehydrogenase (acetylating) / methylmalonate-semialdehyde dehydrogenase: TX73_017860.
Acetoacetate <=> (R)-3-Hydroxybutanoate. (R)-3-Hydroxybutanoate + NAD+ <=> Acetoacetate + NADH + H+ (R01361, EC 1.1.1.30). Catalysed by 3-hydroxybutyrate dehydrogenase: TX73_021805.
L-Serine <=> Pyruvate. L-Serine <=> Pyruvate + Ammonia (R00220, EC 4.3.1.19). Catalysed by threonine dehydratase: TX73_020550.
3-Aminopropanal <=> beta-Alanine. 3-Aminopropanal + NAD+ + H2O <=> beta-Alanine + NADH + H+ (R00904, EC 1.2.1.3). Catalysed by aldehyde dehydrogenase (NAD+): TX73_011105.
8-Amino-7-(carboxyamino)nonanoate <=> Dethiobiotin. 8-Amino-7-(carboxyamino)nonanoate + ATP <=> Dethiobiotin + ADP + Orthophosphate (R12934, EC 6.3.3.3). Catalysed by dethiobiotin synthetase: bioD.
L-Histidine <=> Hercynine. L-Histidine + 3 S-Adenosyl-L-methionine + H+ <=> Hercynine + 3 S-Adenosyl-L-homocysteine (R01169, EC 2.1.1.44). Catalysed by L-histidine Nalpha-methyltransferase: egtD (TX73_008240).
UDP-2-acetamido-2-deoxy-alpha-D-ribo-hex-3-uluronate <=> UDP-2-acetamido-3-amino-2,3-dideoxy-alpha-D-glucuronate. UDP-2-acetamido-2-deoxy-alpha-D-ribo-hex-3-uluronate + L-Glutamate <=> UDP-2-acetamido-3-amino-2,3-dideoxy-alpha-D-glucuronate + 2-Oxoglutarate (R10141, EC 2.6.1.98). Catalysed by UDP-2-acetamido-2-deoxy-ribo-hexuluronate aminotransferase: TX73_020615.
gamma-Carotene <=> 1'-Hydroxy-gamma-carotene. gamma-Carotene + H2O <=> 1'-Hydroxy-gamma-carotene (R07516, EC 4.2.1.131). Catalysed by carotenoid 1,2-hydratase: TX73_007800.
1'-Hydroxy-1',2'-dihydro-beta,psi-caroten-4'-one <=> Thiothece-474. 1'-Hydroxy-1',2'-dihydro-beta,psi-caroten-4'-one + S-Adenosyl-L-methionine <=> Thiothece-474 + S-Adenosyl-L-homocysteine (R12753, EC 2.1.1.210). Catalysed by demethylspheroidene O-methyltransferase: TX73_007815.
1D-myo-Inositol 3-phosphate <=> myo-Inositol. 1D-myo-Inositol 3-phosphate + H2O <=> myo-Inositol + Orthophosphate (R01187, EC 3.1.3.25). Catalysed by myo-inositol-1(or 4)-monophosphatase: TX73_004830, TX73_005935.
5-Hydroxy-L-tryptophan <=> Serotonin. 5-Hydroxy-L-tryptophan <=> Serotonin + CO2 (R02701, EC 4.1.1.28). Catalysed by aromatic-L-amino-acid/L-tryptophan decarboxylase: TX73_023110.
3,4-Dihydroxy-L-phenylalanine <=> Dopamine. 3,4-Dihydroxy-L-phenylalanine <=> Dopamine + CO2 (R02080, EC 4.1.1.28). Catalysed by aromatic-L-amino-acid/L-tryptophan decarboxylase: TX73_023110.
Benzoyl-CoA <=> Cyclohexa-1,5-diene-1-carbonyl-CoA. Benzoyl-CoA + Reduced ferredoxin + 2 ATP + 2 H2O <=> Cyclohexa-1,5-diene-1-carbonyl-CoA + Oxidized ferredoxin + 2 Orthophosphate + 2 ADP (R02451, EC 1.3.7.8). Catalysed by benzoyl-CoA reductase subunit C: bcrC (TX73_003405); benzoyl-CoA reductase subunit B: bcrB (TX73_003410); benzoyl-CoA reductase subunit A: bcrA (TX73_003415); benzoyl-CoA reductase subunit D: bcrD (TX73_003420).
UDP-alpha-D-galactose <=> UDP-glucose. UDP-glucose <=> UDP-alpha-D-galactose (R00291, EC 5.1.3.2). Catalysed by UDP-glucose 4-epimerase: galE (TX73_020675), galE (TX73_023800).
1-Acyl-sn-glycerol 3-phosphate <=> Phosphatidate. Phosphatidate + CoA <=> 1-Acyl-sn-glycerol 3-phosphate + Acyl-CoA (R02241, EC 2.3.1.51). Catalysed by 1-acyl-sn-glycerol-3-phosphate acyltransferase: plsC (RPA4733), TX73_024595.
2,5-Dioxopentanoate <=> 2-Oxoglutarate. 2,5-Dioxopentanoate + NADP+ + H2O <=> 2-Oxoglutarate + NADPH + H+ (R00264, EC 1.2.1.3). Catalysed by aldehyde dehydrogenase (NAD+): TX73_011105.
Prephenate <=> Phenylpyruvate. Prephenate <=> Phenylpyruvate + H2O + CO2 (R01373, EC 4.2.1.51). Catalysed by prephenate dehydratase: TX73_019145.
Phenylpyruvate <=> L-Phenylalanine. L-Phenylalanine + 2-Oxoglutarate <=> Phenylpyruvate + L-Glutamate (R00694, EC 2.6.1.1, 2.6.1.9). Catalysed by aspartate aminotransferase: TX73_022440; histidinol-phosphate aminotransferase: hisC.
Prephenate <=> 3-(4-Hydroxyphenyl)pyruvate. Prephenate + NAD+ <=> 3-(4-Hydroxyphenyl)pyruvate + CO2 + NADH + H+ (R01728, EC 1.3.1.12). Catalysed by cyclohexadieny/prephenate dehydrogenase: TX73_023040.
L-Arogenate <=> L-Tyrosine. L-Arogenate + NAD+ <=> L-Tyrosine + CO2 + NADH + H+ (R00732, EC 1.3.1.43). Catalysed by cyclohexadieny/prephenate dehydrogenase: TX73_023040.
L-Arogenate <=> L-Phenylalanine. L-Arogenate <=> L-Phenylalanine + H2O + CO2 (R00691, EC 4.2.1.51). Catalysed by prephenate dehydratase: TX73_019145.
UDP-glucuronate <=> UDP-D-xylose. UDP-glucuronate <=> UDP-D-xylose + CO2 (R01384, EC 4.1.1.35). Catalysed by UDP-glucuronate decarboxylase: TX73_000900.
Nitrite <=> Ammonia. Ammonia + 2 H2O + 6 Oxidized ferredoxin <=> Nitrite + 6 Reduced ferredoxin + 6 H+ (R00790, EC 1.7.7.1). Catalysed by ferredoxin-nitrite reductase: TX73_019220.
Thiosulfate <=> Tetrathionate. 2 Thiosulfate + 2 Ferricytochrome c <=> Tetrathionate + 2 Ferrocytochrome c (R00029, EC 1.8.2.2). Catalysed by thiosulfate dehydrogenase: TX73_010325.
Hexadecanoic acid <=> Palmitoyl-CoA. ATP + Hexadecanoic acid + CoA <=> AMP + Palmitoyl-CoA + Diphosphate (R01280, EC 6.2.1.3). Catalysed by long-chain-fatty-acid---CoA ligase: TX73_002405, TX73_006335, TX73_006375, TX73_007445, TX73_009080, TX73_011050, TX73_017055, TX73_017935, pimA (TX73_019250), TX73_020940, TX73_022105, TX73_025065.
Ubiquinone + NADH + H+ => Ubiquinol + NAD+. Ubiquinone + NADH + H+ + 4 H+ <=> Ubiquinol + NAD+ + 4 H+ (R11945, EC 7.1.1.2). Catalysed by NADH-quinone oxidoreductase subunit A: TX73_015295, TX73_022090; NADH-quinone oxidoreductase subunit B: TX73_015290, TX73_022085; NADH-quinone oxidoreductase subunit C: TX73_015285; NADH-quinone oxidoreductase subunit D: TX73_015280; NADH-quinone oxidoreductase subunit E: nuoE (TX73_015270), nuoE (TX73_022075); NADH-quinone oxidoreductase subunit F: nuoF (TX73_015260), TX73_022070; NADH-quinone oxidoreductase subunit G: nuoG (TX73_015255), nuoG (TX73_022065); NADH-quinone oxidoreductase subunit H: nuoH (TX73_015250), nuoH (TX73_022060); NADH-quinone oxidoreductase subunit I: nuoI (TX73_015245), nuoI (TX73_022055); NADH-quinone oxidoreductase subunit J: TX73_015240, TX73_022050; NADH-quinone oxidoreductase subunit K: nuoK (TX73_015235), nuoK (TX73_022045); NADH-quinone oxidoreductase subunit L: nuoL (TX73_015230), TX73_022040; NADH-quinone oxidoreductase subunit M: TX73_015225, TX73_022035; NADH-quinone oxidoreductase subunit N: nuoN (TX73_015220), TX73_022030; NADH-quinone oxidoreductase subunit C/D: nuoC (TX73_022080).
D-Ribose 5-phosphate <=> 5-Phospho-alpha-D-ribose 1-diphosphate. ATP + D-Ribose 5-phosphate <=> AMP + 5-Phospho-alpha-D-ribose 1-diphosphate (R01049, EC 2.7.6.1). Catalysed by ribose-phosphate pyrophosphokinase: TX73_021500, TX73_022610.
Thiosulfate <=> Sulfate. Thiosulfate + 5 H2O + 8 Ferricytochrome c <=> 2 Sulfate + 8 Ferrocytochrome c + 10 H+ (R10151). Catalysed by L-cysteine S-thiosulfotransferase: soxA (TX73_023200); L-cysteine S-thiosulfotransferase: soxX (TX73_023205); S-sulfosulfanyl-L-cysteine sulfohydrolase: soxB (TX73_023185); sulfane dehydrogenase subunit SoxC: soxC (TX73_023180); sulfur-oxidizing protein SoxY: soxY (TX73_023195); sulfur-oxidizing protein SoxZ: TX73_007015, soxZ (TX73_023190); S-disulfanyl-L-cysteine oxidoreductase SoxD: TX73_023175.
Hydrogen sulfide <=> Sulfur. Hydrogen sulfide + 2 Ferricytochrome c <=> Sulfur + 2 Ferrocytochrome c + 2 H+ (R09499, EC 1.8.2.3). Catalysed by sulfide dehydrogenase [flavocytochrome c] flavoprotein chain: TX73_023155, TX73_023160.
2-Oxoadipate <=> Glutaryl-CoA. 2-Oxoadipate + CoA + NAD+ <=> Glutaryl-CoA + CO2 + NADH + H+ (R01933, EC 1.2.1.-). Catalysed by dihydrolipoyl dehydrogenase: lpdA; 2-oxoglutarate dehydrogenase E2 component (dihydrolipoamide succinyltransferase): odhB.
6-Deoxy-6-sulfo-D-fructose <=> 6-Deoxy-6-sulfo-D-fructose 1-phosphate. ATP + 6-Deoxy-6-sulfo-D-fructose <=> ADP + 6-Deoxy-6-sulfo-D-fructose 1-phosphate (R10970, EC 2.7.1.184). Catalysed by sulfofructose kinase: TX73_003165.
Malonyl-[acyl-carrier protein] + Hexadecanoyl-[acp] <=> 3-Oxostearoyl-[acp]. Hexadecanoyl-[acp] + Malonyl-[acyl-carrier protein] <=> 3-Oxostearoyl-[acp] + Acyl-carrier protein + CO2 (R07762, EC 2.3.1.179, 2.3.1.41). Catalysed by 3-oxoacyl-[acyl-carrier-protein] synthase I: fabB; 3-oxoacyl-[acyl-carrier-protein] synthase II: TX73_010405, TX73_010410, fabF.
3-Oxostearoyl-[acp] <=> (3R)-3-Hydroxyoctadecanoyl-[acyl-carrier protein]. 3-Oxostearoyl-[acp] + NADPH + H+ <=> (3R)-3-Hydroxyoctadecanoyl-[acyl-carrier protein] + NADP+ (R07763, EC 1.1.1.100). Catalysed by 3-oxoacyl-[acyl-carrier protein] reductase: TX73_004610, TX73_004615, TX73_008650, TX73_011140, fabG, TX73_017080, TX73_023875, TX73_024180.
(3R)-3-Hydroxyoctadecanoyl-[acyl-carrier protein] <=> (2E)-Octadecenoyl-[acp]. (3R)-3-Hydroxyoctadecanoyl-[acyl-carrier protein] <=> (2E)-Octadecenoyl-[acp] + H2O (R07764, EC 2.3.1.-, 4.2.1.-). Catalysed by 3-hydroxyacyl-[acyl-carrier-protein] dehydratase: TX73_010415, fabZ.
(2E)-Octadecenoyl-[acp] <=> Octadecanoyl-[acyl-carrier protein]. (2E)-Octadecenoyl-[acp] + NADH + H+ <=> Octadecanoyl-[acyl-carrier protein] + NAD+ (R07765, EC 1.3.1.9). Catalysed by enoyl-[acyl-carrier protein] reductase I: fabI.
Retinol <=> Retinal. Retinol + NAD+ <=> Retinal + NADH + H+ (R02124, EC 1.1.1.1). Catalysed by alcohol dehydrogenase: TX73_010400; S-(hydroxymethyl)glutathione dehydrogenase / alcohol dehydrogenase: TX73_010080; alcohol dehydrogenase, propanol-preferring: TX73_001945, TX73_015865, TX73_018940.
CoA <=> Acyl-carrier protein. CoA + Apo-[acyl-carrier protein] <=> Adenosine 3',5'-bisphosphate + Acyl-carrier protein (R01625, EC 2.7.8.7, 2.7.8.-). Catalysed by holo-[acyl-carrier protein] synthase: acpS (TX73_013965); 4'-phosphopantetheinyl transferase: TX73_017245.
Pantetheine 4'-phosphate <=> Dephospho-CoA. Dephospho-CoA + H2O <=> Pantetheine 4'-phosphate + AMP (R03036, EC 3.6.1.9). Catalysed by nucleoside triphosphate diphosphatase: mazG (TX73_014555).
Acetyl-CoA <=> Malonyl-CoA. Malonyl-CoA <=> Acetyl-CoA + CO2 (R00233, EC 4.1.1.9). Catalysed by malonyl-CoA decarboxylase: TX73_002900.
Acetoacetyl-CoA <=> Acetoacetate. Succinyl-CoA + Acetoacetate <=> Succinate + Acetoacetyl-CoA (R00410, EC 2.8.3.5). Catalysed by 3-oxoacid CoA-transferase subunit A: TX73_021545; 3-oxoacid CoA-transferase subunit B: TX73_021540.
Acetoacetyl-CoA <=> (S)-3-Hydroxybutanoyl-CoA. (S)-3-Hydroxybutanoyl-CoA + NADP+ <=> Acetoacetyl-CoA + NADPH + H+ (R01976, EC 1.1.1.157). Catalysed by 3-hydroxybutyryl-CoA dehydrogenase: TX73_024670.
(S)-3-Hydroxybutanoyl-CoA <=> (R)-3-Hydroxybutanoyl-CoA (R03276, EC 5.1.2.3). Catalysed by 3-hydroxyacyl-CoA dehydrogenase / enoyl-CoA hydratase / 3-hydroxybutyryl-CoA epimerase: TX73_004220.
(R)-3-Hydroxybutanoyl-CoA <=> Poly-beta-hydroxybutyrate. n (R)-3-Hydroxybutanoyl-CoA <=> Poly-beta-hydroxybutyrate + n CoA (R04254, EC 2.3.1.304). Catalysed by poly[(R)-3-hydroxyalkanoate] polymerase subunit PhaC: phaC (TX73_012925), TX73_021985.
Poly-beta-hydroxybutyrate <=> (R)-3-((R)-3-Hydroxybutanoyloxy)butanoate. Poly-beta-hydroxybutyrate + H2O <=> Poly[(R)-3-hydroxybutanoate]x + (R)-3-((R)-3-Hydroxybutanoyloxy)butanoate (R05118, EC 3.1.1.75). Catalysed by poly(3-hydroxybutyrate) depolymerase: phaZ (TX73_002980).
3-Oxopropanoate <=> beta-Alanine. L-Alanine + 3-Oxopropanoate <=> Pyruvate + beta-Alanine (R00907, EC 2.6.1.18). Catalysed by beta-alanine--pyruvate transaminase: TX73_006050.
3-Oxopropanoate <=> beta-Alanine. beta-Alanine + 2-Oxoglutarate <=> 3-Oxopropanoate + L-Glutamate (R00908, EC 2.6.1.19). Catalysed by 4-aminobutyrate aminotransferase / (S)-3-amino-2-methylpropionate transaminase / 5-aminovalerate transaminase: gabT.
Propanoyl-CoA <=> Propanoyl phosphate. Propanoyl-CoA + Orthophosphate <=> Propanoyl phosphate + CoA (R00921, EC 2.3.1.8). Catalysed by phosphate acetyltransferase: TX73_023725.
Methylmalonate <=> (R)-Methylmalonyl-CoA. Methylmalonate + CoA + ATP <=> (R)-Methylmalonyl-CoA + AMP + Diphosphate (R03383, EC 6.2.1.-). Catalysed by malonyl-CoA/methylmalonyl-CoA synthetase: TX73_001145.
Propanoyl-CoA <=> 2-Methylacetoacetyl-CoA. Propanoyl-CoA + Acetyl-CoA <=> CoA + 2-Methylacetoacetyl-CoA (R00927, EC 2.3.1.16). Catalysed by acetyl-CoA acyltransferase: TX73_008765, TX73_019245.
2-Chloro-3-oxoadipate <=> 2,5-Dichloro-4-oxohex-2-enedioate. 2,5-Dichloro-4-oxohex-2-enedioate + 2 NADH + 2 H+ <=> 2-Chloro-3-oxoadipate + Hydrochloric acid + 2 NAD+ (R06848, EC 1.3.1.32). Catalysed by maleylacetate reductase: TX73_025060.
2,5-Dichloro-4-oxohex-2-enedioate <=> 2,5-Dichloro-carboxymethylenebut-2-en-4-olide. 2,5-Dichloro-carboxymethylenebut-2-en-4-olide + H2O <=> 2,5-Dichloro-4-oxohex-2-enedioate (R06835, EC 3.1.1.45). Catalysed by carboxymethylenebutenolidase: TX73_006130, TX73_025110.
L-Glutamate <=> L-Glutamine. L-Glutamine + H2O <=> L-Glutamate + Ammonia (R00256, EC 3.5.1.2, 6.3.5.5). Catalysed by glutaminase: TX73_021830; carbamoyl-phosphate synthase large subunit: carB; carbamoyl-phosphate synthase small subunit: carA; phosphoribosylformylglycinamidine synthase subunit PurQ / glutaminase: purQ.
L-Glutamate <=> D-Glutamate (R00260, EC 5.1.1.3). Catalysed by glutamate racemase: murI (TX73_008175).
2-Oxoglutarate <=> L-Glutamate. 2 L-Glutamate + NADP+ <=> L-Glutamine + 2-Oxoglutarate + NADPH + H+ (R00114, EC 1.4.1.13). Catalysed by glutamate synthase (NADPH) large chain: gltB; glutamate synthase (NADPH) small chain: TX73_004595, TX73_024530.
L-Glutamate <=> (S)-1-Pyrroline-5-carboxylate. (S)-1-Pyrroline-5-carboxylate + NAD+ + 2 H2O <=> L-Glutamate + NADH + H+ (R00707, EC 1.2.1.88). Catalysed by RHH-type transcriptional regulator, proline utilization regulon repressor / proline dehydrogenase / delta 1-pyrroline-5-carboxylate dehydrogenase: putA.
(4R)-4-Hydroxy-2-oxoglutarate <=> L-erythro-4-Hydroxyglutamate. L-erythro-4-Hydroxyglutamate + 2-Oxoglutarate <=> (4R)-4-Hydroxy-2-oxoglutarate + L-Glutamate (R05052, EC 2.6.1.1). Catalysed by aspartate aminotransferase: TX73_022440.
L-erythro-4-Hydroxyglutamate <=> L-1-Pyrroline-3-hydroxy-5-carboxylate. L-1-Pyrroline-3-hydroxy-5-carboxylate + NAD+ + 2 H2O <=> L-erythro-4-Hydroxyglutamate + NADH + H+ (R04444, EC 1.2.1.88). Catalysed by RHH-type transcriptional regulator, proline utilization regulon repressor / proline dehydrogenase / delta 1-pyrroline-5-carboxylate dehydrogenase: putA.
L-erythro-4-Hydroxyglutamate <=> L-1-Pyrroline-3-hydroxy-5-carboxylate. L-1-Pyrroline-3-hydroxy-5-carboxylate + NADP+ + 2 H2O <=> L-erythro-4-Hydroxyglutamate + NADPH + H+ (R04445, EC 1.2.1.88). Catalysed by RHH-type transcriptional regulator, proline utilization regulon repressor / proline dehydrogenase / delta 1-pyrroline-5-carboxylate dehydrogenase: putA.
L-erythro-4-Hydroxyglutamate <=> L-4-Hydroxyglutamate semialdehyde. L-erythro-4-Hydroxyglutamate + NADH + H+ <=> L-4-Hydroxyglutamate semialdehyde + NAD+ + H2O (R05051, EC 1.2.1.88). Catalysed by RHH-type transcriptional regulator, proline utilization regulon repressor / proline dehydrogenase / delta 1-pyrroline-5-carboxylate dehydrogenase: putA.
(4R)-4-Hydroxy-2-oxoglutarate <=> L-erythro-4-Hydroxyglutamate. D-Aspartate + (4R)-4-Hydroxy-2-oxoglutarate <=> Oxaloacetate + L-erythro-4-Hydroxyglutamate (R05053, EC 2.6.1.21). Catalysed by D-alanine transaminase: TX73_013435.
Glyoxylate <=> Glycolate. Glycolate + Acceptor <=> Glyoxylate + Reduced acceptor (R00476, EC 1.1.99.14). Catalysed by glycolate dehydrogenase FAD-linked subunit: TX73_005805; glycolate dehydrogenase FAD-binding subunit: TX73_005810; glycolate dehydrogenase iron-sulfur subunit: glcF.

Name of this pathway: Metabolic pathways - Rhodopseudomonas palustris CGA009
KEGG pathway rpa01100
